# Triacylglycerol Degradation TG(22:1(13Z)/18:0/16:0) (SMP0014065, PW014929)

Organism: Arabidopsis thaliana
Category: Metabolite Pathway / Metabolic

## Summary
In higher plants, the primary seed storage reserve is triacylglycerol rather than carbohydrates. Thus, triacylglycerol degradation is an important pathway from which plants obtain energy for growth. First, triacylglycerol lipase, an enzyme localized to the oil body (storage vacuole) membrane, catalyzes the conversion of a triglyceride into a 1,2-diglyceride. Second, the predicted enzyme diglyceride lipase (coloured orange in the image) is theorized to catalyze the conversion of a 1,2-diglyceride iinto a 2-acylglycerol. Third, a 2-acylglycerol is spontaneously converted into a 1-monoglyceride. Fourth, acylhydrolase catalyzes the conversion of a 1-monoglyceride into glycerol. Fifth, glycerol kinase catalyzes the conversion of glycerol into glycerol 3-phosphate. Sixth, glycerol-3-phosphate dehydrogenase (coloured dark green in the image), localized to the mitochondrial inner membrane, catalyzes the conversion of glycerol 3-phosphate into glycerone phosphate.

## Proteins
glycerol kinase (NHO1, Q9M8L4); acylhydrolase (DSEL, O49523); glycerol 3-phosphate transporter (?, Z0Z000); glycerol-3-phosphate dehydrogenase (SDP6, Q9SS48); diglyceride lipase (?, Z0Z000); triacylglycerol lipase (SDP1, Q9LZA6)

## Metabolites
Adenosine diphosphate; Adenosine triphosphate; DG(22:1(13Z)/18:0/0:0); Erucic acid; Glycerol; Glycerol 3-phosphate; Glycerone phosphate; Hydrogen Ion; MG(0:0/18:0/0:0); MG(18:0/0:0/0:0); Palmitic acid; Stearic acid; TG(22:1(13Z)/18:0/16:0); Water; an electron-transfer quinone; electron-transfer quinol

## Reactions
1. Water + TG(22:1(13Z)/18:0/16:0) => DG(22:1(13Z)/18:0/0:0) + Palmitic acid + Hydrogen Ion; catalysed by triacylglycerol lipase (SDP1); EC 3.1.1.3
2. DG(22:1(13Z)/18:0/0:0) + Water => Hydrogen Ion + MG(0:0/18:0/0:0) + Erucic acid; catalysed by diglyceride lipase (?); EC 3.1.1.34/3.1.1.79
3. MG(0:0/18:0/0:0) => MG(18:0/0:0/0:0); spontaneous
4. Water + MG(18:0/0:0/0:0) => Glycerol + Stearic acid + Hydrogen Ion; catalysed by acylhydrolase (DSEL); EC 3.1.1.23
5. Glycerol + Adenosine triphosphate <=> Adenosine diphosphate + Hydrogen Ion + Glycerol 3-phosphate; catalysed by glycerol kinase (NHO1); EC 2.7.1.30
6. Transport: Glycerol 3-phosphate [Cytosol] => Glycerol 3-phosphate [Mitochondrial Inner Membrane]; transporter: glycerol 3-phosphate transporter (?)
7. Glycerol 3-phosphate + an electron-transfer quinone => Glycerone phosphate + electron-transfer quinol; catalysed by glycerol-3-phosphate dehydrogenase (SDP6); EC 1.1.5.3

## Linked pathways
diacylglycerol and triacylglycerol biosynthesis via TG(22:1(13Z)/18:0/16:0)

## References
PMID 22303259, PMID 21477884, PMID 14756771, PMID 12586344, PMID 11130712, PMID 27862469, PMID 11130713